AGORA 1.03 Atopobium minutum 10063974: Tyrosine metabolism
Organism: Atopobium minutum 10063974
6 reactions and 9 genes.

1. 3, 4-Dihydroxyphenylethyleneglycol:NAD+ Oxidoreductase, EC 1.1.1.1
   3,4-Dihydroxymandelaldehyde + H+ + NADH <=> 3,4-Dihydroxyphenylethyleneglycol + NAD+  (cytosol)
   Genes: g.32451.CDS.421 or g.32451.CDS.988 or g.32451.CDS.1263 or g.32451.CDS.529

2. 3-Hydroxy-L-Tyrosine Carboxy-Lyase, EC 4.1.1.28
   L-dopa + H+ => CO2 + dopaminium(1+)  (cytosol)
   Genes: g.32451.CDS.10

3. Arogenate dehydrogenase (NAD+)
   L-Arogenate + NAD+ <=> CO2 + NADH + L-tyrosine  (cytosol)
   Genes: 997872.3.peg.978

4. Arogenate dehydrogenase (NADP+)
   L-Arogenate + NADP+ <=> CO2 + NADPH + L-tyrosine  (cytosol)
   Genes: g.32451.CDS.853

5. L-Tyrosine Carboxy-Lyase, EC 4.1.1.25, 4.1.1.28
   H+ + L-tyrosine => CO2 + tyraminium  (cytosol)
   Genes: g.32451.CDS.10

6. Tyrosine Transaminase, EC 2.6.1.1, 2.6.1.5, 2.6.1.57
   2-Oxoglutarate + L-tyrosine <=> 3-(4-hydroxyphenyl)pyruvate + L-glutamate(1-)  (cytosol)
   Genes: (g.32451.CDS.266 or g.32451.CDS.29) or g.32451.CDS.266